# De Novo Triacylglycerol Biosynthesis TG(18:4(6Z,9Z,12Z,15Z)/20:4(8Z,11Z,14Z,17Z)/22:4(7Z,10Z,13Z,16Z)) (SMP0091395, PW092415)

Organism: Rattus norvegicus
Category: Metabolite Pathway / Metabolic

## Description
A triglyceride (TG, triacylglycerol, TAG, or triacylglyceride) is an ester derived from glycerol and three fatty acids. Triglycerides are the main constituents of body fat in humans and other animals, as well as vegetable fat. They are also present in the blood to enable the bidirectional transference of adipose fat and blood glucose from the liver, and are a major component of human skin oils (Wikipedia). De novo biosynthesis of triglycerides is also known as the phosphatidic acid pathway, and it is mainly associated with the liver and adipose tissue. All membrane-localized enzymes are coloured dark green in the image. First, dihydroxyacetone phosphate (or glycerone phosphate) from glycolysis is used by the cytosolic enzyme glycerol-3-phosphate dehydrogenase [NAD(+)] to synthesize sn-glycerol 3-phosphate. Second, the mitochondrial outer membrane enzyme glycerol-3-phosphate acyltransferase esterifies an acyl-group to the sn-1 position of sn-glycerol 3-phosphate to form 1-acyl-sn-glycerol 3-phosphate (lysophosphatidic acid or LPA). The next three steps are localized to the endoplasmic reticulum membrane. The enzyme 1-acyl-sn-glycerol-3-phosphate acyltransferase converts LPA into phosphatidic acid (1,2-diacyl-sn-glycerol 3-phosphate) by esterifying an acyl-group to the sn-2 position of the glycerol backbone. Next, magnesium-dependent phosphatidate phosphatase catalyzes the conversion of phosphatidic acid into diacylglycerol. Last, the enzyme diacylglycerol O-acyltransferase synthesizes triacylglycerol from diacylglycerol and a fatty acyl-CoA.

## Proteins
Glycerol-3-phosphate dehydrogenase [NAD(+)] (Gpd1l, D3ZAP9); Glycerol-3-phosphate acyltransferase 2, mitochondrial (Gpat2, D3ZI76); 1-acylglycerol-3-phosphate O-acyltransferase 1; Lipin 2; Diacylglycerol O-acyltransferase 1 (Dgat1, Q9ERM3)

## Metabolites
Adrenoyl-CoA; Coenzyme A; DG(18:4(6Z,9Z,12Z,15Z)/20:4(8Z,11Z,14Z,17Z)/0:0); Dihydroxyacetone phosphate; Eicosatetraenoyl-CoA; Glycerol 3-phosphate; Hydrogen Ion; LPA(18:4(6Z,9Z,12Z,15Z)/0:0); NAD; NADH; PA(18:4(6Z,9Z,12Z,15Z)/20:4(8Z,11Z,14Z,17Z)); Phosphate; Stearidonoyl-CoA; TG(18:4(6Z,9Z,12Z,15Z)/20:4(8Z,11Z,14Z,17Z)/22:4(7Z,10Z,13Z,16Z)); Water

## Reactions and transport
1. NADH + Dihydroxyacetone phosphate + Hydrogen Ion => NAD + Glycerol 3-phosphate; catalyst: Glycerol-3-phosphate dehydrogenase [NAD(+)], cytoplasmic (Gpd1l)
2. Glycerol 3-phosphate + Stearidonoyl-CoA => Coenzyme A + LPA(18:4(6Z,9Z,12Z,15Z)/0:0); catalyst: Glycerol-3-phosphate acyltransferase 2, mitochondrial (Gpat2)
3. Transport: LPA(18:4(6Z,9Z,12Z,15Z)/0:0) [Mitochondrial Outer Membrane] => LPA(18:4(6Z,9Z,12Z,15Z)/0:0) [Endoplasmic Reticulum Membrane]
4. LPA(18:4(6Z,9Z,12Z,15Z)/0:0) + Eicosatetraenoyl-CoA => Coenzyme A + PA(18:4(6Z,9Z,12Z,15Z)/20:4(8Z,11Z,14Z,17Z)); catalyst: 1-acylglycerol-3-phosphate O-acyltransferase 1
5. PA(18:4(6Z,9Z,12Z,15Z)/20:4(8Z,11Z,14Z,17Z)) + Water => DG(18:4(6Z,9Z,12Z,15Z)/20:4(8Z,11Z,14Z,17Z)/0:0) + Phosphate; catalyst: Lipin 2
6. DG(18:4(6Z,9Z,12Z,15Z)/20:4(8Z,11Z,14Z,17Z)/0:0) + Adrenoyl-CoA => Coenzyme A + TG(18:4(6Z,9Z,12Z,15Z)/20:4(8Z,11Z,14Z,17Z)/22:4(7Z,10Z,13Z,16Z)); catalyst: Diacylglycerol O-acyltransferase (Dgat1)

## Linked pathways
Glycolysis via Dihydroxyacetone phosphate

## References
PMID 15057822, PMID 22673903